filtered-Reactions.tbl (DriesClose/Validation-PaRMMoSaHN): 4-deoxy-L-threo-hex-4-enopyranuronate degradation
Organism: an organism or community that the file does not name
3 reactions and 3 genes.

reaction | equation | compartment | EC | gene rule | PMID
2-Dehydro-3-deoxy-D-gluconate:NAD+ 5-oxidoreductase | NAD + 2-keto-3-deoxygluconate <=> H+ + NADH + 2,5-Diketo-3-deoxy-D-gluconate | cytosol | 1.1.1.127 | HFBJIN_02600 or HFBJIN_17465 | -
5-Dehydro-4-deoxy-D-glucuronate ketol-isomerase | 5-Dehydro-4-deoxy-D-glucuronate <=> 2,5-Diketo-3-deoxy-D-gluconate | cytosol | 5.3.1.17 | HFBJIN_12815 | -
4-deoxy-L-threo-5-hexulose uronate isomerase | 5-keto-4-deoxyuronate <=> 2,5-diketo-3-deoxygluconate | cytosol | 5.3.1.17 | HFBJIN_12815 | -

Genes: HFBJIN_02600, HFBJIN_17465, HFBJIN_12815